Threonine and Lysine Metabolism in Clostridium leptum DSM 753
Subsystem of EMBL GEMs Clostridium leptum DSM 753, a genome-scale metabolic model of Clostridium leptum DSM 753. It holds 13 reactions and 14 genes.
The model file names no subsystems; reactions are grouped by the subsystem or pathway that their identifiers have in BiGG, VMH, KEGG or MetaCyc, so a group may be only a fragment of its pathway.

1. Aspartate kinase (ASPK), EC 2.7.2.4
   L-Aspartate + ATP <=> 4-Phospho-L-aspartate + ADP  (cytosol)
   Genes: WP_003532042.1 or WP_003532817.1

2. L-allo-threonine dehydrogenase (ATHRDHr), EC 1.1.1.381
   L-Allo-threonine + NADP+ <=> L-2-Amino-3-oxobutanoate + H+ + NADPH  (cytosol)

3. Homoserine dehydrogenase (NADPH) (HSDy), EC 1.1.1.3
   L-Homoserine + NADP+ <=> L-Aspartate 4-semialdehyde + H+ + NADPH  (cytosol)
   Genes: WP_003532038.1

4. Dihydrodipicolinate synthase (DHDPS)
   L-Aspartate 4-semialdehyde + Pyruvate => 2,3-Dihydrodipicolinate + H+ + 2 H2O  (cytosol)
   Genes: WP_003531091.1 or WP_003532692.1 or WP_003532813.1

5. Dihydrodipicolinate reductase (NADPH) (DHDPRy), EC 1.3.1.26
   2,3-Dihydrodipicolinate + H+ + NADPH => NADP+ + 2,3,4,5-Tetrahydrodipicolinate  (cytosol)
   Genes: WP_003532815.1

6. Tetrahydrodipicolinate succinylase (THDPS), EC 2.3.1.117
   H2O + Succinyl-CoA + 2,3,4,5-Tetrahydrodipicolinate => CoA + N-Succinyl-2-L-amino-6-oxoheptanedioate  (cytosol)

7. Succinyldiaminopimelate transaminase (SDPTA), EC 2.6.1.17
   2-Oxoglutarate + N-Succinyl-LL-2,6-diaminoheptanedioate <=> L-Glutamate + N-Succinyl-2-L-amino-6-oxoheptanedioate  (cytosol)
   Genes: WP_044929369.1

8. Homoserine kinase (HSK), EC 2.7.1.39
   ATP + L-Homoserine => ADP + H+ + O-Phospho-L-homoserine  (cytosol)
   Genes: WP_003532040.1

9. Threonine synthase (THRS), EC 4.2.3.1
   H2O + O-Phospho-L-homoserine => Phosphate + L-Threonine  (cytosol)
   Genes: WP_003531380.1

10. Succinyl-diaminopimelate desuccinylase (SDPDS), EC 3.5.1.18
   H2O + N-Succinyl-LL-2,6-diaminoheptanedioate => LL-2,6-Diaminoheptanedioate + Succinate  (cytosol)
   Genes: WP_003531718.1

11. Diaminopimelate epimerase (DAPE), EC 5.1.1.7
   LL-2,6-Diaminoheptanedioate <=> Meso-2,6-Diaminoheptanedioate  (cytosol)

12. Diaminopimelate decarboxylase (DAPDC), EC 4.1.1.20
   Meso-2,6-Diaminoheptanedioate + H+ => CO2 + L-Lysine  (cytosol)
   Genes: WP_003531389.1

13. Lysine decarboxylase (LYSDC), EC 4.1.1.18
   H+ + L-Lysine => 1,5-Diaminopentane + CO2  (cytosol)
   Genes: WP_003529729.1 or WP_003533938.1

Genes: WP_003532042.1, WP_003532817.1, WP_003531389.1, WP_003532815.1, WP_003531091.1, WP_003532692.1, WP_003532813.1, WP_003532038.1, WP_003532040.1, WP_003529729.1, WP_003533938.1, WP_003531718.1, WP_044929369.1, WP_003531380.1